One subsystem of AGORA2 Escherichia coli EC4196, a genome-scale metabolic model of Escherichia coli EC4196, version 2.01: 574 reactions and 118 genes.

- ATP + Water -> ADP + proton + hydrogenphosphate in the cytosol. Demand for ATP, Cytosolic, no gene assigned.
- -> DNA replication in the cytosol. DNA replication, encoded by ECEC4196_RS23090 and (WP_001295576.1 or ECEC4196_RS17345) and ECEC4196_RS07365 and unknown genes and (WP_000059116.1 or ECEC4196_RS03880) and ECEC4196_RS03340 and (ECEC4196_RS11515 or WP_001281251.1) and unknown gene and ECEC4196_RS19265 and unknown gene and (WP_000072067.1 or ECEC4196_RS03895) and unknown gene and ECEC4196_RS24650 and ECEC4196_RS10330 and (WP_000290823.1 or ECEC4196_RS02025 or WP_000126695.1 or ECEC4196_RS00235 or ECEC4196_RS28910 or ECEC4196_RS33055) and ECEC4196_RS02725 and ECEC4196_RS22315 and unknown gene and ECEC4196_RS03885 and (WP_000833628.1 or WP_000918827.1 or WP_000016225.1 or ECEC4196_RS07215) and ECEC4196_RS07435.
- -> Protein biosynthesis in the cytosol. Protein biosynthesis, encoded by ECEC4196_RS0126280 and ECEC4196_RS06030 and ECEC4196_RS24630 and ECEC4196_RS06725 and ECEC4196_RS06075 and ECEC4196_RS01310 and ECEC4196_RS04390 and ECEC4196_RS14365 and ECEC4196_RS12050 and ECEC4196_RS05815 and ECEC4196_RS06100 and ECEC4196_RS06065 and ECEC4196_RS25415 and ECEC4196_RS15190 and ECEC4196_RS06095 and ECEC4196_RS06125 and ECEC4196_RS06120 and ECEC4196_RS09415 and ECEC4196_RS02485 and ECEC4196_RS07220 and ECEC4196_RS06435 and ECEC4196_RS06035 and ECEC4196_RS15180 and (ECEC4196_RS06135 or ECEC4196_RS24025) and ECEC4196_RS04395 and ECEC4196_RS06620 and ECEC4196_RS06045 and ECEC4196_RS06055 and ECEC4196_RS06085 and ECEC4196_RS06090 and ECEC4196_RS06060 and ECEC4196_RS06625 and ECEC4196_RS10370 and ECEC4196_RS06080 and ECEC4196_RS06070 and ECEC4196_RS01660 and ECEC4196_RS15175 and ECEC4196_RS06145 and ECEC4196_RS0128060 and unknown gene and ECEC4196_RS06150 and ECEC4196_RS06110 and ECEC4196_RS06140 and ECEC4196_RS24725 and ECEC4196_RS05995 and ECEC4196_RS06115 and ECEC4196_RS06050 and ECEC4196_RS06040 and ECEC4196_RS15170 and ECEC4196_RS06105 and ECEC4196_RS01315 and ECEC4196_RS04730 and unknown gene and ECEC4196_RS0125555 and ECEC4196_RS04725 and ECEC4196_RS09090 and ECEC4196_RS05990 and ECEC4196_RS14415 and unknown gene and ECEC4196_RS12225 and ECEC4196_RS22780 and (ECEC4196_RS19910 or ECEC4196_RS24020 or ECEC4196_RS02720) and ECEC4196_RS15185 and ECEC4196_RS22305 and ECEC4196_RS03875 and ECEC4196_RS01050 and ECEC4196_RS09860 and ECEC4196_RS02490 and ECEC4196_RS12500 and (ECEC4196_RS06190 or WP_000004459.1) and ECEC4196_RS09430 and ECEC4196_RS01305 and ECEC4196_RS02480 and ECEC4196_RS06430 and ECEC4196_RS15575 and unknown gene and ECEC4196_RS06160.
- -> RNA transcription in the cytosol. RNA transcription, encoded by unknown gene and ECEC4196_RS09590 and ECEC4196_RS02470 and unknown genes and ECEC4196_RS09425 and ECEC4196_RS07265 and ECEC4196_RS11055 and ECEC4196_RS06155 and (WP_001031058.1 or ECEC4196_RS06705) and (WP_000239733.1 or ECEC4196_RS03870) and (WP_000437371.1 or ECEC4196_RS07210) and ECEC4196_RS02475.
Boundary reactions, cytosol, leaves the system: 4-Hydroxy-benzyl alcohol; 5-deoxyribose; 5-Methylthio-D-ribose; S-Adenosyl-4-methylthio-2-oxobutanoate; glycolaldehyde; Hydroquinone; Sodium; Biotin; 5-Deoxyadenosine; glycine betaine; KDO(2)-lipid IV(A) with laurate; [ThiS protein].
Boundary reactions, cytosol, both ways: 4,5-dihydroxy-2,3-pentanedione; Produced biomass; 5,6-Dimethylbenzimidazole; Sulfur; Thiocarboxy-[ThiS protein].
Boundary reactions, extracellular space, both ways: 1,5-Diaminopentane; 1-hydroxy S-ibuprofen; 1-hydroxy S-ibuprofen-glucuronide; 1-OH-midazolam-glucuronide; 1-OH-midazolam; 2-Dehydro-3-deoxy-D-gluconate; 2-Demethylmenaquinone 8; 2-hydroxy-atorvastatin-acid / ortho-hydroxy-atorvastatin acid; 2-hydroxy-atorvastatin-acyl-glucuronide; 2-hydroxy-atorvastatin-lactone / ortho-hydroxy-atorvastatin lactone; 2-hydroxy-atorvastatin-lactone-glucuronide; 2-hydroxy-S-ibuprofen; 2-hydroxy S-ibuprofen-glucuronide; 2-Oxobutanoate; 2-Hydroxycarbamazepine; 2-Hydroxy Carbamazepine Glucuronide; 2-Hydroxymetronidazole; 2-Hydroxymetronidazole Glucuronide; L-dopa; 3-hydroxy S-ibuprofen; 3-hydroxy S-ibuprofen-glucuronide; 3-methoxy-acetaminophen; 3-Hydroxycarbamazepine; 3-Hydroxy Carbamazepine Glucuronide; 3-Hydroxydesloratadine; 3-Hydroxydesloratadine Glucuronide; 3-Hydroxy N-Desethylamiodarone (3-Hydroxy_MDEA) (M8); 3-Hydroxy N-Desethylamiodarone Glucuronide (3-Hydroxy_MDEA_Glc) (M15); 3-Hydroxymorphinan; 3-Hydroxymorphinan O-Glucuronide; 4-Aminobutanoate; 4-Aminobenzoate; 4-Dehydroxytempol; 4-Dehydroxytempol 1-O-Glucuronide; 4-OH-midazolam-glucuronide; 4-Hydroxydiclofenac; 4-Hydroxydiclofenac Glucuronide; 4-Hydroxybenzyl Ketoprofen; 4-Hydroxybenzyl Ketoprofen Glucuronide; 4-Hydroxy Levamisole (M1); 4-Hydroxy Levamisole Glucuronide; 4-Hydroxymethamphetamine; 4-Hydroxymethamphetamine Glucuronide; 4-Hydroxypropanolol; 4-Hydroxypropranolol Glucuronide; 4-Hydroxytriazolam; 4-Hydroxy Triazolam Glucuronide; 4-Hydroxyvoriconazole; 4-Hydroxyvoriconazole Glucuronide; 4-OH-midazolam; 5-Aminosalicylic Acid (Mesalamine); 5-Fluorouracil; 5-Methyltetrahydrofolate; 5-Hydroxy-Sulfapyridine; 5-Hydroxy-Sulfapyridine-O-Glucuronide; 5-hydroxy-fluvastatin; 5-hydroxy-fluvastatin-glucuronide; 6-beta-OH-gliclazide; 6-beta-OH-gliclazide-glucuronide; 6-hydroxy-fluvastatin; 6-hydroxy-fluvastatin-glucuronide; 7-Aminoclonazepam; 7-beta-OH-gliclazide; 7-beta-OH-gliclazide-glucuronide; 7-Dehydrochenodeoxycholate; 3alpha,12alpha-Dihydroxy-7-oxo-5beta-cholanate; 7-hydroxy-Efavirenz; 7-hydroxy-Efavirenz Glucuronide; 8,14-Dihydroxyefavirenz; 8,14-Dihydroxyefavirenz Glucuronide; 8-hydroxy-Efavirenz; 8-hydroxy-Efavirenz Glucuronide; chenodeoxycholate; L-cysteate(1-); N-Hydroxylated Phenacetin; N-Hydroxylated Phenacetin Glucuronide; R-6-Hydroxywarfarin; R-6-Hydroxywarfarin Glucuronate; R-7-Hydroxywarfarin; R-7-Hydroxy Warfarin Glucuronate; R-8-Hydroxywarfarin; R-8-Hydroxywarfarin Glucuronate; S-4-Hydroxywarfarin; S-4-Hydroxywarfarin Glucuronate; S-6-Hydroxywarfarin; S-6-Hydroxywarfarin Glucuronate; Acetate; N-Acetyl-5-Aminosalicylic Acid; Acetyl 4-Aminobenzoylglycine; Acetyl 4-Aminobenzoylglycine Glucuronide; Acetaldehyde; N-acetyl-D-glucosamine; N-Acetylisoniazid; acetaminophen/ paracetamol; Acetaminophen Glucuronide; Acetaminophen glucuronide; Adenosine; Adenosylcobalamin; 2-Oxoglutarate; D-alanine; L-alanine; L-alanyl-L-aspartate; L-alanyl-L-glutamine; L-alanyl-L-glutamate; L-alanylglycine; L-alanyl-L-histidine; L-alanyl-L-leucine; L-alanyl-L-threonine; Allantoin; 4-Hydroxyalprazolam; 4-Hydroxyalprazolam Glucuronide; Alpha-Hydroxyalprazolam; Alpha-Hydroxyalprazolam Glucuronide; Desmethylalfentanil (AM14); Desmethylalfentanil Glucuronide (AM14 Glucuronide); AM1c (cyclosporine); AM1c-glucuronide (cyclosporine); N-(4-Hydroxyphenyl)Propanamide (AM5); N-(4-Hydroxyphenyl)Propanamide Glucuronide (AM5 Glucuronide); Desmethylnoralfentanil (AM6); Desmethylnoralfentanil Glucuronide (AM6 Glucuronide); Amiodarone; Carboxylamiodarone (M12); Carboxylamiodarone Glucuronide (M19); Amiodarone Glucuronide (M16); 4-Aminobenzoylglycine; 4-Aminobenzoylglycine Glucuronide; Oxidation Product Of M3 M6; Amantadine M6 Glucuronide; 7-Amino Nitrozepam; L-arabinose; Arbutin; L-arginine; L-asparagine; arsenite; arsenate; L-aspartate; atorvastatin-acid; atorvastatin-acyl-glucuronide / G2; atorvastatin-ether-glucuronide -G1; atorvastatin-lactone; atorvastatin-lactone-ether-glucuronide / G3; (Bis-(P-Hydroxyphenyl)-Pyridyl-2-Methane; Bis-(P-Hydroxy-Phenyl)-Pyridyl-2-Methane Glucuronide; BILR 355; BILR M10; BILR M12; BILR M14; BILR M15; BILR M16.
Boundary reactions, extracellular space, both ways: BILR M7; Bosentan; Bosentan Glucuronide; Biotin; butanesulfonate; benzoate; Benzoic Acid Glucuronide; Benzamide; calcium(2+); S-carboxy ibuprofen; S-carboxy ibuprofen glucuronide; Cob(I)alamin; Cob(II)alamin; Carbamazepine; Carbamazepine Glucuronide; Cadmium; CD6168; CD6168 Glucuronide; L-cysteinylglycine; Chloramphenicol; Chloramphenicol 3-Glucuronide; Choline; Cholate; Citrate; Chloride; Celecoxib; Carboxycelecoxib; Carboxycelecoxib Glucuronide; Celecoxib Glucuronide; Clopidogrel Carboxylic Acid; Clopidogrel Acyl-Beta-D-Glucuronide; Carbon dioxide; Co2+; L-Carnitine; cerivastatin-M1; cerivastatin-M23; cytosine; crotonobetaine; Cu2+; cerivastatin-M1-glucuronide; cerivastatin-M23-glucuronide; Cyanate; Cytidine; Clonazepam; Deaminated Amiodarone (M5); Deaminated Amiodarone Glucuronide (M14); 2-deoxyadenosine; Diclofenac; Diclofenac Acyl Glucuronide; deoxycholic acid; Deoxycytidine; Di-N-Desethylamiodarone (DDEA); Di-N-Desethylamiodarone Glucuronide Conjugate (DDEA_Glc); Desmethylastemizole; Desmethylastemozole Glucuronide; Gemcitabine; 2,2-Difluorodeoxyuridine; glycochenodeoxycholate; Deoxyguanosine; 2,3-dihydroxicinnamic acid; 3-(2,3-Dihydroxyphenyl)propanoate; Digoxin; Digoxin 16-Glucuronide; Deoxyinosine; Deleobuvir; Deleobuvir Glucuronide; Dimethylamine; Dimethyl sulfide; Dimethyl sulfoxide; 5-O-Desmethyl Donepezil; 6-O-Desmethyldonepezil; Donepezil Metabolite M11; Donepezil Metabolite M12; Donepezil Metabolite M13; Donepezil Metabolite M14; Donepezil Metabolite M9; Etravarine Dihydroxylated (M4, M5, M6); Etravarine Dihydroxylated Glucuronide; Dihydroxyvoriconazole; Dihydroxyvoriconazole Glucuronide; Dopamine; 2-deoxy-D-ribose; Deoxyuridine; Dextrorphan; Dextrorphan O-Glucuronide; Efavirenz; Efavirenz Glucuronide; Eltrombopag; Eltrombopag Glucuronide (M2); Eltrombopag M3 (Glucuronide Conjugate); Eltrombopag M4 (Glucuronide Conjugate); Estradiol c; 17beta-estradiol 3-glucosiduronic acid; Estriol c; 16-Glucuronide-estriol; Estrone cytosol; estrone 3-glucosiduronic acid; Ethanolamine; ethanesulfonate; Ethanol; Ezetimibe; Ezetimibe Glucuronide; formaldehyde; 5-Fluorocytosine; Fe2+; Fe3+; Ferrichrome; Folate; Formate; D-Fructose; D-Fructuronate; L-Fucose 1-phosphate; Fumarate; fluvastatin; fluvstatin-glucuronide; des-isopropyl-dihydro-fluvastatin-tetranor; des-isopropyl-dihydro-fluvastatin-tetranor-glucuronide; D-Glucose 6-phosphate; D-Galactose; D-Galactarate; D-Galactonate; galactitol; D-Galacturonate; D-Glucosamine; gamma-butyrobetaine; glycocholate; glucuronide-conjugate of 3-methoxy-acetaminophen; D-glucose; D-gluconate; D-glucarate(2-); D-glucuronate; L-glutamine; Galantamine; Galantamine Glucuronide; L-glutamate; Glycine; Glycyl-L-asparagine; Glycyl-L-aspartate; glycine betaine; Glycerol; Glycerol 3-phosphate; Gly-Cys; Glycyl-L-glutamine; Glycyl-L-glutamate; Glycylleucine; Glycyl-L-methionine; Glycylphenylalanine; Glycylproline; Glycyl-L-tyrosine; Gemfibrozil.
Boundary reactions, extracellular space, both ways: Gemfibrozil 1-O-Beta-Glucuronide; Gemfibrozil M1 (4-Ring Hydroxylated Metabolite); Gemfibrozil M2 (Benzyl Alcohol Metabolite); Gemfibrozil M3 (Benzoic Acid Metabolite); M3 Glucuronide; M2 Glucuronide; M1 Glucuronide; Guanosine; glucuronide-thiomethyl-acetaminophen conjugate; proton; Hydrogen; Water; Hexadecanoate (n-C16:0); hexanesulfonate; Hg2+; L-histidine; Hesperetin; Hesperetin 3,7-Diglucuronide; Hesperetin 3-O-Glucuronide (Aglycone Of Hesperidin); Hesperetin 3-O-Sulfate; Hesperetin 3-O-Glucuronide 7-Sulfate; Hesperetin 7-O-Glucuronide (Aglycone Of Hesperidin); Hesperetin 7-O-Sulfate; Hesperetin 7-O-Glucuronide 3-Sulfate; Hypoxanthine; ibuprofen-S; ibuprofen acyl glucuronide; L-Idonate; L-isoleucine; Indomethacin; Indomethacin Glucuronide; indole-3-acetate; Indole; Inosine; Indinavir; Indanyl Glucuronide M1; Isethionic acid; Isoniazid; Isosorbide 5-Mononitrate; Isosorbide 5-Mononitrate 2-Beta-D-Glucuronide; potassium; Ketoprofen (2-(3-Benzoylphenyl)Propionic Acid); Ketoprofen Glucuronide; D-lactate; L-lactate; Lactulose; Lactose; L-leucine; Losartan-E3174/ losartan-M6; Losartan; Losartan-N1-glucuronide; Losartan-M4 (glucuronide derivative); Losartan-N2-glucuronide / Losartan-M7; L-lysine; L-malate; Maltose; Maltohexaose; maltotriose; D-Mannose; D-Mannose 6-phosphate; Midazolam; Midazolam Glucuronide; Midazolam-Glucuronide; Melibiose; methanol; D-Methionine; L-methionine; L-methionyl-L-alanine; L-methionine-R-sulfoxide; L-Methionine Sulfoxide; magnesium; Misonidazole; Misonidazole Glucuronide; Mn2+; D-Mannitol; 3-(n-Morpholino)Propanesulfonic Acid; Menaquinone 7; Menaquinone 8; Morphine; Morphine 3-Glucuronide; Morphine 6-Glucuronide; methanesulfonate; Metronidazole; Metronidazole Beta-D-Glucuronide; Sodium; Nicotinate; Nicotinamide; Nitrosochloramphenicol; Ammonium; NMN; Nitrite; Nitrate; Nisoldipine (M5); Nisoldipine (M5) Glucuronide; Norverapamil; Norverapamil Glucuronide; Nitrazepam, Benzalin, Neozepam; O2; octadecanoate (n-C18:0); O-Desmethylepigalantamine; O-Desmethylepigalantamine Glucuronide; O-Desmethylgalantamine; O-Desmethylgalantamine Glucuronide; Etravarine Monohydroxylated (M1, M2, M3); Etravarine Monohydroxylated Glucuronide (M7); P-Hydroxyphenobarbital; Phenobarbital O-Glucuronide; Ornithine; oxalate(2-); phenylacetate; Lead; p-Cresol; L-phenylalanine; Protoheme; p-hydroxyphenylpropionic acid; 3-(3-Hydroxyphenyl)Propionate Glucuronide; Phenacetin Glucuronide; hydrogenphosphate; Pimelate; (R)-Pantothenate; Propionate; Diphosphate; Phenylpropanoate; L-proline; Probenecid; Probenecid Acyl Beta-D-Glucuronide; Prontosil; Prontosil Glucuronide; Propranolol; Propranolol Glucuronide; Paroxetine Mi; Paroxetine Mii; Paroxetine Mii Glucuronide; Paroxetine Mi Glucuronide; Putrescine; pitavastatin; pitavastatin-glucuronide; pravastatin; pravastatin glucuronide; Pyridoxamine; Pyridoxal; Pyridoxine; R406; Lactam N-Glucuronide Of R406; R529; Glucuronide R529; R788 (Fostamatinib); Regorafenib; regorafenib-N-ß-glucuronide; Repaglinide.
Boundary reactions, extracellular space, both ways: Repaglinide Acyl-Beta-D-Glucuronide; D-ribose; Riboflavin; SKF 104557 (N-Despropyl Ropinirole); SKF 104557 Carbamyl Glucuronide; SKF 96990; SKF 96990 Glucuronide; Hydroxy Ropinirole; SKF 89124 Glucuronide; rosuvastatin; rosuvastatin-glucuronide; Salicin; Sb-611855 (Intermediate Of M3); Sb_Y (Intermediate Of M4); D-glucitol; SCH 488128; SCH 57871; SCH 57871 Glucuronide; selenate; selenite; D-serine; L-serine; Nw 1689 (N-Dealkylated Safinamide); Nw 1689 Acyl Glucuronide; Sulfathiazole; Sulfathiazole Glucuronide; Siroheme; simvastatin-acyl-glucuronide; 2-Sulfamoylacetylphenol; 2-Sulfamoylacetylphenol Glucuronide; simvastatin dihydroxy acid form; SN-38; SN38 glucuronide; sulfate; Spermidine; Sulfinpyrazone; Sulfinpyrazone Glucuronide; Sulfinpyrazone Sulfone; Sulfinpyrazone Sulfone Glucuronide; Sitagliptin; Sitagliptin M3 (Ether Glucuronide Conjugate Of A Hydroxylated Derivative); Sitagliptin M4 (N-Carbomyl Glucuronide Conjugate); Succinate; Sucrose; sulfoacetate; D-Tagaturonate; N-(2-Methyl-3-Chlorophenyl)-Anthranilic Acid; Taurine; taurocholate; taurochenodeoxycholate; Taurodeoxycholic acid; Troglitazone; Troglitazone Glucuronide; 5,6,7,8-Tetrahydrofolate; Thiamin; L-threonine; thiomethyl-sulphoxide-conjugate-acetaminophen; Thymidine; Tolfenamic Acid; Tolfenamic Acid 1A; Tolfenamic Acid 1B; Tolfenamic Acid 1X; Tolfenamic Acid 2; Tolfenamic Acid 2A; Tolfenamic Acid 3; Tolfenamic Acid 4; N-(2-Hydroxymethyl-3-Chlorophenyl)-Anthranilic Acid; N-(2-Hydroxymethyl-3-Chloro-4-Hydroxyphenyl)-Anthranilic Acid; N-(2-Formyl-3-Chlorophenyl) Anthranilic Acid; N-(2-Methyl-3- Chloro-4-Hydroxyphenyl)-Anthranilic Acid; Tolfenamic Acid M4A; N-(2-Methyl-3-Chloro-5-Hydroxyphenyl)-Anthranilic Acid; Tolfenamic Acid M5A; Tolfenamic Acid M5B; N-(2-Carboxy-3-Chlorophenyl)-Anthranilic Acid; N-(2-Methyl-3-Chloro-4-Metoxyphenyl)-Anthranilic Acid; Telmisartan; Telmisartan Glucuronide; trimethylamine; thiomethyl-conjugate-acetaminophen; Trimethylamine N-oxide; Tolcapone; Tolcapone N-Acetyl Amino Metabolite; Tolcapone N-Acetyl Amino Glucuronide; Tolcapone Amine Derivative; Tolcapone Amine Glucuronide; Tolcapone 3-Beta-D-Glucuronide; Tempol 1-O-Glucuronide And 4-O-Glucoside; Tempol 4-O-Glucoside; Tempol 4-O-Glucuronide; Tempol Hydroxylamine; Trehalose; L-tryptophan; thiomethyl-sulphoxide-acetaminophen-glucuronide; thiosulfate(2-); tetradecanoate (n-C14:0); L-tyrosine; uracil; Uridine; L-valine; Xanthine; aldehydo-D-xylose; Zinc.

Subsystem: Exchange/demand reaction